E. coli iJR904 (bioasp/meneco-pp): Lipopolysaccharide Biosynthesis / Recycling
Organism: an organism or community that the file does not name
66 reactions.
The model file names no subsystems; reactions are grouped by the subsystem or pathway that their identifiers have in BiGG, VMH, KEGG or MetaCyc, so a group may be only a fragment of its pathway.

1. Core oligosaccharide lipid A diphosphate transport via ABC system (periplasm to extracellular) (COLIPAPabctex)
   ATP C10H12N5O13P3 [cytosol] + H2O [cytosol] + Core oligosaccharide lipid A diphosphate [periplasm] → ADP C10H12N5O10P2 [cytosol] + H+ [cytosol] + Core oligosaccharide lipid A diphosphate [extraorganism] + Phosphate [cytosol]

2. Enterobacterial common antigen transferase (flippase, cytoplasm to periplasm) (ECAtpp)
   Undecaprenyl-diphospho N-acetylglucosamine-N-acetylmannosaminuronate-N-acetamido-4,6-dideoxy-D-galactose [cytosol] → Undecaprenyl-diphospho N-acetylglucosamine-N-acetylmannosaminuronate-N-acetamido-4,6-dideoxy-D-galactose [periplasm]

3. Enterobacterial common antigen polymerase (periplasm) (ECAP1pp)
   2 Undecaprenyl-diphospho N-acetylglucosamine-N-acetylmannosaminuronate-N-acetamido-4,6-dideoxy-D-galactose → Undecaprenyl diphosphate + H+ + (enterobacterial common antigen)x2 undecaprenyl-diphosphate  (periplasm)

4. Enterobacterial common antigen polymerase (periplasm) (ECAP2pp)
   (enterobacterial common antigen)x2 undecaprenyl-diphosphate + Undecaprenyl-diphospho N-acetylglucosamine-N-acetylmannosaminuronate-N-acetamido-4,6-dideoxy-D-galactose → (enterobacterial common antigen)x3 undecaprenyl-diphosphate + Undecaprenyl diphosphate + H+  (periplasm)

5. Enterobacterial common antigen polymerase (periplasm) (ECAP3pp)
   (enterobacterial common antigen)x3 undecaprenyl-diphosphate + Undecaprenyl-diphospho N-acetylglucosamine-N-acetylmannosaminuronate-N-acetamido-4,6-dideoxy-D-galactose → (enterobacterial common antigen)x4 undecaprenyl-diphosphate + Undecaprenyl diphosphate + H+  (periplasm)

6. Enterobacterial common antigen (x4) O-antigen ligase (periplasm) (ECA4OALpp)
   Core oligosaccharide lipid A + (enterobacterial common antigen)x4 undecaprenyl-diphosphate → (enterobacterial common antigen)x4 core oligosaccharide lipid A + Undecaprenyl diphosphate + H+  (periplasm)

7. Enterobacterial common antigen (x4) core oligosaccharide lipid A transport via ABC system (periplasm to extracellular) (ECA4COLIPAabctex)
   ATP C10H12N5O13P3 [cytosol] + H2O [cytosol] + (enterobacterial common antigen)x4 core oligosaccharide lipid A [periplasm] → ADP C10H12N5O10P2 [cytosol] + H+ [cytosol] + Phosphate [cytosol] + (enterobacterial common antigen)x4 core oligosaccharide lipid A [extraorganism]

8. KDO(2)-lipid IV A transport via ABC system (periplasm to extracellular) (K2L4Aabctex)
   ATP C10H12N5O13P3 [cytosol] + H2O [cytosol] + KDO(2)-lipid IV(A) [periplasm] → ADP C10H12N5O10P2 [cytosol] + H+ [cytosol] + KDO(2)-lipid IV(A) [extraorganism] + Phosphate [cytosol]

9. 3-deoxy -D-manno-octulosonic -acid 8-phosphate synthase (KDOPS), EC 2.5.1.55
   D-Arabinose 5-phosphate + H2O + Phosphoenolpyruvate → 3-Deoxy-D-manno-octulosonate 8-phosphate + Phosphate  (cytosol)

10. 3-deoxy-manno-octulosonate-8-phosphatase (KDOPP), EC 3.1.3.45
   H2O + 3-Deoxy-D-manno-octulosonate 8-phosphate → Phosphate + 3-Deoxy-D-manno-2-octulosonate  (cytosol)

11. 3-deoxy-manno-octulosonate cytidylyltransferase (KDOCT2), EC 2.7.7.38
   CTP C9H12N3O14P3 + 3-Deoxy-D-manno-2-octulosonate → CMP-3-deoxy-D-manno-octulosonate + Diphosphate  (cytosol)

12. 3-deoxy-D-manno-octulosonic acid transferase (MOAT), EC 2.4.99.12
   CMP-3-deoxy-D-manno-octulosonate + 2,3,2'3'-Tetrakis(beta-hydroxymyristoyl)-D-glucosaminyl-1,6-beta-D-glucosamine 1,4'-bisphosphate → H+ + KDO-lipid IV(A) + CMP C9H12N3O8P  (cytosol)

13. 3-deoxy-D-manno-octulosonic acid transferase (MOAT2), EC 2.4.99.13
   CMP-3-deoxy-D-manno-octulosonate + KDO-lipid IV(A) → H+ + KDO(2)-lipid IV(A) + CMP C9H12N3O8P  (cytosol)

14. Endotoxin Synthesis (lauroyl transferase) (EDTXS1), EC 2.3.1.241
   Dodecanoyl-ACP (n-C12:0ACP) + KDO(2)-lipid IV(A) → ACP + KDO(2)-lipid IV(A) with laurate  (cytosol)

15. UDP-N-acetylglucosamine acyltransferase (UAGAAT), EC 2.3.1.129
   (R)-3-Hydroxytetradecanoyl-[acyl-carrier protein] + UDP-N-acetyl-D-glucosamine ⇌ UDP-3-O-(3-hydroxytetradecanoyl)-N-acetylglucosamine + ACP  (cytosol)

16. UDP-3-O-acetylglucosamine deacetylase (UHGADA), EC 3.5.1.108
   H2O + UDP-3-O-(3-hydroxytetradecanoyl)-N-acetylglucosamine → Acetate + UDP-3-O-(3-hydroxytetradecanoyl)-D-glucosamine  (cytosol)

17. UDP-3-O-(3-hydroxymyristoyl)glucosamine acyltransferase (U23GAAT), EC 2.3.1.191
   (R)-3-Hydroxytetradecanoyl-[acyl-carrier protein] + UDP-3-O-(3-hydroxytetradecanoyl)-D-glucosamine → H+ + UDP-2,3-bis(3-hydroxytetradecanoyl)glucosamine + ACP  (cytosol)

18. Lipid A disaccaride synthase (LPADSS), EC 2.4.1.182
   2,3-Bis(3-hydroxytetradecanoyl)-beta-D-glucosaminyl 1-phosphate + UDP-2,3-bis(3-hydroxytetradecanoyl)glucosamine → H+ + Lipid A Disaccharide + UDP C9H11N2O12P2  (cytosol)

19. Tetraacyldisaccharide 4'kinase (TDSK), EC 2.7.1.130
   ATP C10H12N5O13P3 + Lipid A Disaccharide → ADP C10H12N5O10P2 + 2,3,2'3'-Tetrakis(beta-hydroxymyristoyl)-D-glucosaminyl-1,6-beta-D-glucosamine 1,4'-bisphosphate + H+  (cytosol)

20. Endotoxin Synthesis (myristoyl transferase) (EDTXS2), EC 2.3.1.243
   KDO(2)-lipid IV(A) with laurate + Myristoyl-ACP (n-C14:0ACP) → KDO(2)-lipid (A) + ACP  (cytosol)

21. Heptosyltransferase I (LPS core synthesis) (HEPT1), EC 2.4
   adphep-LD + KDO(2)-lipid (A) → ADP C10H12N5O10P2 + H+ + Heptosyl-kdo2-lipidA  (cytosol)

22. Heptosyltransferase II (LPS core synthesis) (HEPT2), EC 2
   adphep-LD + Heptosyl-kdo2-lipidA → ADP C10H12N5O10P2 + H+ + Heptosyl-heptosyl-kdo2-lipidA  (cytosol)

23. LPS heptose kinase I (LPS core synthesis) (HEPK1)
   ATP C10H12N5O13P3 + Heptosyl-heptosyl-kdo2-lipidA → ADP C10H12N5O10P2 + H+ + Phospho-heptosyl-heptosyl-kdo2-lipidA  (cytosol)

24. Heptosyltransferase III (LPS core synthesis) (HEPT3)
   adphep-LD + Phospho-heptosyl-heptosyl-kdo2-lipidA → ADP C10H12N5O10P2 + H+ + Heptosyl-phospho-heptosyl-heptosyl-kdo2-lipidA  (cytosol)

25. LPS heptose kinase II (LPS core synthesis) (HEPK2)
   ATP C10H12N5O13P3 + Heptosyl-phospho-heptosyl-heptosyl-kdo2-lipidA → ADP C10H12N5O10P2 + Phospho-heptosyl-phospho-heptosyl-heptosyl-kdo2-lipidA + H+  (cytosol)

26. 3-deoxy-D-manno-octulosonic acid transferase III (LPS core biosynthesis) (MOAT3C)
   CMP-3-deoxy-D-manno-octulosonate + Phospho-heptosyl-phospho-heptosyl-heptosyl-kdo2-lipidA → H+ + Kdo-phospho-heptosyl-phospho-heptosyl-heptosyl-kdo2-lipidA + CMP C9H12N3O8P  (cytosol)

27. Rhamnosyltransferase I (LPS core biosynthesis) (RHAT1)
   DTDP-L-rhamnose + Kdo-phospho-heptosyl-phospho-heptosyl-heptosyl-kdo2-lipidA → H+ + Inner core oligosaccharide lipid A (E coli) + DTDP C10H13N2O11P2  (cytosol)

28. Glucosyltransferase I (LPS core synthesis) (GLCTR1)
   Inner core oligosaccharide lipid A (E coli) + UDPglucose → H+ + UDP C9H11N2O12P2 + Glucosyl-inner core oligosaccharide lipid A  (cytosol)

29. Galactosyltransferase I (LPS core synthesis) (GALT1)
   Glucosyl-inner core oligosaccharide lipid A + UDPglucose → H+ + Galactosyl-glucosyl-inner core oligosaccharide lipid A + UDP C9H11N2O12P2  (cytosol)

30. Glucosyltransferase II (LPS core synthesis) (GLCTR2)
   Galactosyl-glucosyl-inner core oligosaccharide lipid A + UDPglucose → H+ + Glucosyl-galactosyl-glucosyl-inner core oligosaccharide lipid A + UDP C9H11N2O12P2  (cytosol)

31. Lipid A transport via ABC system (periplasm) (LIPAabcpp)
   ATP C10H12N5O13P3 [cytosol] + H2O [cytosol] + KDO(2)-lipid (A) [cytosol] → ADP C10H12N5O10P2 [cytosol] + KDO(2)-lipid (A) [periplasm] + H+ [cytosol] + Phosphate [cytosol]

32. Lipid A transport via ABC system (periplasm to extracellular) (LIPAabctex)
   ATP C10H12N5O13P3 [cytosol] + H2O [cytosol] + KDO(2)-lipid (A) [periplasm] → ADP C10H12N5O10P2 [cytosol] + H+ [cytosol] + KDO(2)-lipid (A) [extraorganism] + Phosphate [cytosol]

33. Lipid A:hexadecanoate transferase (n-C16:0) (extracellular membrane) (LIPAHTex)
   H+ + Hexadecanoate (n-C16:0) + KDO(2)-lipid (A) → Hepta-acylated KDO(2)-lipid (A) + H2O  (extraorganism)

34. Phosphoethanolamine transferase (c-C16:1) (PETNT161pp)
   KDO(2)-lipid (A) + Phosphatidylethanolamine (dihexadec-9enoyl, n-C16:1) → 1,2-Diacyl-sn-glycerol (dihexadec-9-enoyl, n-C16:1) + Phosphoethanolamine KDO(2)-lipid (A)  (periplasm)

35. Phosphoethanolamine lipid A transport via ABC system (periplasm to extracellular) (ENLIPAabctex)
   ATP C10H12N5O13P3 [cytosol] + H2O [cytosol] + Phosphoethanolamine KDO(2)-lipid (A) [periplasm] → Phosphoethanolamine KDO(2)-lipid (A) [extraorganism] + ADP C10H12N5O10P2 [cytosol] + H+ [cytosol] + Phosphate [cytosol]

36. Phosphoethanolamine transferase (c-C16:1) (PETNT181pp)
   KDO(2)-lipid (A) + Phosphatidylethanolamine (dioctadec-11-enoyl, n-C18:1) → Phosphoethanolamine KDO(2)-lipid (A) + 1,2-Diacyl-sn-glycerol (dioctadec-11-enoyl, n-C18:1)  (periplasm)

37. Endotoxin Synthesis (palmitoleoyl ACP) (EDTXS3)
   Cis-hexadec-9-enoyl-[acyl-carrier protein] (n-C16:1) + KDO(2)-lipid IV(A) → ACP + KDO(2)-lipid IV(A) with palmitoleoyl  (cytosol)

38. Endotoxin Synthesis (myristoyl transferase) (EDTXS4)
   KDO(2)-lipid IV(A) with palmitoleoyl + Myristoyl-ACP (n-C14:0ACP) → Cold adapted KDO(2)-lipid (A) + ACP  (cytosol)

39. Lipid (cold) A transport via ABC system (periplasm) (LIPACabcpp)
   ATP C10H12N5O13P3 [cytosol] + H2O [cytosol] + Cold adapted KDO(2)-lipid (A) [cytosol] → ADP C10H12N5O10P2 [cytosol] + H+ [cytosol] + Cold adapted KDO(2)-lipid (A) [periplasm] + Phosphate [cytosol]

40. Cold lipid A transport via ABC system (periplasm to extracellular) (CLIPAabctex)
   ATP C10H12N5O13P3 [cytosol] + H2O [cytosol] + Cold adapted KDO(2)-lipid (A) [periplasm] → ADP C10H12N5O10P2 [cytosol] + H+ [cytosol] + Phosphate [cytosol] + Cold adapted KDO(2)-lipid (A) [extraorganism]

41. O16 antigen polymerase (periplasm) (O16AP1pp)
   2 O16 antigen undecaprenyl diphosphate → (O16 antigen)x2 undecaprenyl diphosphate + Undecaprenyl diphosphate + H+  (periplasm)

42. O16 antigen polymerase (periplasm) (O16AP2pp)
   (O16 antigen)x2 undecaprenyl diphosphate + O16 antigen undecaprenyl diphosphate → (O16 antigen)x3 undecaprenyl diphosphate + Undecaprenyl diphosphate + H+  (periplasm)

43. O16 antigen polymerase (periplasm) (O16AP3pp)
   (O16 antigen)x3 undecaprenyl diphosphate + O16 antigen undecaprenyl diphosphate → Undecaprenyl diphosphate + (O16 antigen)x4 undecaprenyl diphosphate + H+  (periplasm)

44. O16 anitgen (x4) ligase (periplasm) (O16A4Lpp)
   Core oligosaccharide lipid A + (O16 antigen)x4 undecaprenyl diphosphate → Undecaprenyl diphosphate + (O16 antigen)x4 core oligosaccharide lipid A + H+  (periplasm)

45. O16 antigen (x4) core oligosaccharide lipid A transport via ABC system (periplasm to extracellular) (O16A4COLIPAabctex)
   ATP C10H12N5O13P3 [cytosol] + H2O [cytosol] + (O16 antigen)x4 core oligosaccharide lipid A [periplasm] → (O16 antigen)x4 core oligosaccharide lipid A [extraorganism] + ADP C10H12N5O10P2 [cytosol] + H+ [cytosol] + Phosphate [cytosol]

46. Rhamanosyl-N-acetylglucosamyl-undecaprenyl diphosphate O-acetyltransferase (LPS O16 antigen biosynthesis) (O16AT)
   Acetyl-CoA + Rhamanosyl-N-acetylglucosamyl-undecaprenyl diphosphate → O-acetyl-rhamanosyl-N-acetylglucosamyl-undecaprenyl diphosphate + CoA  (cytosol)

47. Glucosyltransferase I (LPS O16 antigen biosynthesis) (O16GLCT1)
   O-acetyl-rhamanosyl-N-acetylglucosamyl-undecaprenyl diphosphate + UDPglucose → H+ + Glucosyl-O-acetyl-rhamanosyl-N-acetylglucosamyl-undecaprenyl diphosphate + UDP C9H11N2O12P2  (cytosol)

48. Galactofuranosyltransferase (LPS O16 antigen biosynthesis) (O16GALFT)
   Glucosyl-O-acetyl-rhamanosyl-N-acetylglucosamyl-undecaprenyl diphosphate + UDP-D-galacto-1,4-furanose → H+ + Galactofuranosyl-glucosyl-O-acetyl-rhamanosyl-N-acetylglucosamyl-undecaprenyl diphosphate + UDP C9H11N2O12P2  (cytosol)

49. Glucosyltransferase II (LPS O16 antigen biosynthesis) (O16GLCT2)
   Galactofuranosyl-glucosyl-O-acetyl-rhamanosyl-N-acetylglucosamyl-undecaprenyl diphosphate + UDPglucose → H+ + O16 antigen undecaprenyl diphosphate + UDP C9H11N2O12P2  (cytosol)

50. Sedoheptulose 7-phosphate isomerase (S7PI), EC 5.3.1.28
   Sedoheptulose 7-phosphate → D-Glycero-D-manno-heptose 7-phosphate  (cytosol)

51. D-glycero-D-manno-heptose 7-phosphate kinase (GMHEPK)
   ATP C10H12N5O13P3 + D-Glycero-D-manno-heptose 7-phosphate → ADP C10H12N5O10P2 + H+ + D-Glycero-D-manno-heptose 1,7-bisphosphate  (cytosol)

52. D-glycero-D-manno-heptose 1,7-bisphosphate phosphatase (GMHEPPA)
   D-Glycero-D-manno-heptose 1,7-bisphosphate + H2O → D-Glycero-D-manno-heptose 1-phosphate + Phosphate  (cytosol)

53. D-glycero-D-manno-hepose 1-phosphate adenyltransferase (GMHEPAT), EC 2.7.7.70
   ATP C10H12N5O13P3 + D-Glycero-D-manno-heptose 1-phosphate + H+ → Diphosphate + adphep-DD  (cytosol)

54. ADP-D-glycero-D-manno-heptose epimerase (AGMHE), EC 5.1.3.20
   adphep-DD → adphep-LD  (cytosol)

55. Heptosyltransferase IV (LPS core synthesis) (HEPT4), EC 2.4.1.56
   adphep-LD + Glucosyl-glucosyl-galactosyl-glucosyl-inner core oligosaccharide lipid A → ADP C10H12N5O10P2 + H+ + Core oligosaccharide lipid A  (cytosol)

56. Core oligosaccharide lipid A transport via ABC system (periplasm) (COLIPAabcpp)
   ATP C10H12N5O13P3 [cytosol] + Core oligosaccharide lipid A [cytosol] + H2O [cytosol] → ADP C10H12N5O10P2 [cytosol] + H+ [cytosol] + Core oligosaccharide lipid A [periplasm] + Phosphate [cytosol]

57. Core oligosaccharide lipid A transport via ABC system (periplasm to extracellular) (COLIPAabctex)
   ATP C10H12N5O13P3 [cytosol] + H2O [cytosol] + Core oligosaccharide lipid A [periplasm] → ADP C10H12N5O10P2 [cytosol] + H+ [cytosol] + Core oligosaccharide lipid A [extraorganism] + Phosphate [cytosol]

58. Core oligosaccharide lipid A:hexadecanoate transferase (n-C16:0) (extracellular membrane) (LIPAHT2ex)
   Core oligosaccharide lipid A + H+ + Hexadecanoate (n-C16:0) → Hepta-acylated core oligosaccharide lipid A (E. coli) + H2O  (extraorganism)

59. LA4NTpp
   Core oligosaccharide lipid A + Undecaprenyl phosphate-4-amino-4-deoxy-L-arabinose → 4-Amino-4-deoxy-L-arabinose modified core oligosaccharide lipid A + Undecaprenyl phosphate  (periplasm)

60. Arabinose modified core oligosaccharide lipid A transport via ABC system (periplasm to extracellular) (ACOLIPAabctex)
   ATP C10H12N5O13P3 [cytosol] + H2O [cytosol] + 4-Amino-4-deoxy-L-arabinose modified core oligosaccharide lipid A [periplasm] → ADP C10H12N5O10P2 [cytosol] + H+ [cytosol] + 4-Amino-4-deoxy-L-arabinose modified core oligosaccharide lipid A [extraorganism] + Phosphate [cytosol]

61. Undecaprenyl phosphate transport (cytoplasm to periplasm) (UDCPPtppi)
   Undecaprenyl phosphate [periplasm] → Undecaprenyl phosphate [cytosol]

62. UDP-glucuronate C-4'' decarboxylase (UDPGDC), EC 1.1.1.305
   NAD+ + UDP-D-glucuronate → CO2 + UDP-4-keto-pyranose + NADH  (cytosol)

63. UDP-4''-ketopentose:UDP-4-amino-4-deoxy-L-arabinose aminotransferase (UDPKAAT), EC 2.6.1.87
   glu-L + UDP-4-keto-pyranose ⇌ Uridine 5''-diphospho-{beta}-4-deoxy-4-amino-L-arabinose + 2-Oxoglutarate  (cytosol)

64. UDP-L-Ara4N formyltransferase (ULA4NFT), EC 2.1.2.13
   10-Formyltetrahydrofolate + Uridine 5''-diphospho-{beta}-4-deoxy-4-amino-L-arabinose → H+ + Uridine 5''-diphospho-{beta}-4-deoxy-4-formamido-L-arabinose + 5,6,7,8-Tetrahydrofolate  (cytosol)

65. Undecaprenyl phosphate-L-Ara4FN formylase (UPLA4FNF)
   H2O + Undecaprenyl phosphate-4-amino-4-formyl-L-arabinose → Undecaprenyl phosphate-4-amino-4-deoxy-L-arabinose + Formate  (cytosol)

66. Transport (cytoplasm to periplasm) (ULA4Ntppi)
   Undecaprenyl phosphate-4-amino-4-deoxy-L-arabinose [cytosol] → Undecaprenyl phosphate-4-amino-4-deoxy-L-arabinose [periplasm]